A KEGG organism pathway
Organism: Halomonas sp. H5 (Prokaryotes > Bacteria > other Gammaproteobacteria > Halomonas)
The steps and any description are KEGG's general ones. This genome's genes are matched to them by orthology.
Only part of this genome's gene assignments is listed here.

Reactions
* 6-(Hydroxymethyl)-7,8-dihydropterin => Dihydropteroate. 6-(Hydroxymethyl)-7,8-dihydropterin + 4-Aminobenzoate <=> Dihydropteroate + H2O (R03066, EC 2.5.1.15). Catalysed by dihydropteroate synthase: folP (ACQ1W9_01430).
* 6-Hydroxymethyl-7,8-dihydropterin diphosphate => Dihydropteroate. 6-Hydroxymethyl-7,8-dihydropterin diphosphate + 4-Aminobenzoate <=> Diphosphate + Dihydropteroate (R03067, EC 2.5.1.15). Catalysed by dihydropteroate synthase: folP.
* Dihydrofolate <=> Tetrahydrofolate. Tetrahydrofolate + NAD+ <=> Dihydrofolate + NADH + H+ (R00936, EC 1.5.1.3). Catalysed by dihydromonapterin reductase / dihydrofolate reductase: folM (ACQ1W9_17160).
* Dihydrofolate <=> Tetrahydrofolate. Tetrahydrofolate + NADP+ <=> Dihydrofolate + NADPH + H+ (R00939, EC 1.5.1.3). Catalysed by dihydromonapterin reductase / dihydrofolate reductase: folM.
* GTP => 2,5-Diamino-6-(5-phospho-D-ribosylamino)pyrimidin-4(3H)-one. GTP + 4 H2O <=> Formate + 2,5-Diamino-6-(5-phospho-D-ribosylamino)pyrimidin-4(3H)-one + 2 Orthophosphate (R00425, EC 3.5.4.25). Catalysed by GTP cyclohydrolase II: ribA (ACQ1W9_00620); 3,4-dihydroxy 2-butanone 4-phosphate synthase / GTP cyclohydrolase II: ribBA (ACQ1W9_05415).
* 7-Carboxy-7-carbaguanine => 7-Cyano-7-carbaguanine. 2 ATP + Ammonia + 7-Carboxy-7-carbaguanine <=> 2 AMP + 2 Diphosphate + 7-Cyano-7-carbaguanine (R09978, EC 6.3.4.20). Catalysed by 7-cyano-7-deazaguanine synthase: queC (ACQ1W9_09270).
* 7-Cyano-7-carbaguanine => 7-Aminomethyl-7-carbaguanine. 7-Aminomethyl-7-carbaguanine + 2 NADP+ <=> 7-Cyano-7-carbaguanine + 2 NADPH + 2 H+ (R07605, EC 1.7.1.13). Catalysed by 7-cyano-7-deazaguanine reductase: queF (ACQ1W9_13350).
* GTP => (8S)-3',8-Cyclo-7,8-dihydroguanosine 5'-triphosphate. GTP + S-Adenosyl-L-methionine + Reduced acceptor <=> (8S)-3',8-Cyclo-7,8-dihydroguanosine 5'-triphosphate + 5'-Deoxyadenosine + L-Methionine + Acceptor (R09394, EC 4.1.99.22). Catalysed by GTP 3',8-cyclase: moaA (ACQ1W9_09095).
* Molybdopterin => Adenylated molybdopterin. ATP + Molybdopterin <=> Diphosphate + Adenylated molybdopterin (R09726, EC 2.7.7.75). Catalysed by molybdopterin adenylyltransferase: moaB (ACQ1W9_09660).
* 7,8-Dihydroneopterin 3'-triphosphate <=> 7,8-Dihydromonapterin 3'-triphosphate (R11082, EC 5.1.99.7). Catalysed by D-erythro-7,8-dihydroneopterin triphosphate epimerase: folX (ACQ1W9_08575).
* 7,8-Dihydromonapterin => 5,6,7,8-Tetrahydromonapterin. 5,6,7,8-Tetrahydromonapterin + NADP+ <=> 7,8-Dihydromonapterin + NADPH + H+ (R11019, EC 1.5.1.50). Catalysed by dihydromonapterin reductase / dihydrofolate reductase: folM.
* Chorismate => 4-Amino-4-deoxychorismate. Chorismate + L-Glutamine <=> 4-Amino-4-deoxychorismate + L-Glutamate (R01716, EC 2.6.1.85). Catalysed by para-aminobenzoate synthetase component I: pabB (ACQ1W9_07475).

The pathway described above: Folate biosynthesis - Halomonas sp. H5
KEGG pathway hphz00790
Class: Metabolism > Metabolism of cofactors and vitamins
